Metabolic pathways - Streptomyces tubercidicus (part 4 of 10)
KEGG pathway stud01100
Organism: Streptomyces tubercidicus (Prokaryotes > Bacteria > Actinomycetota > Streptomyces)
The steps and any description are KEGG's general ones. This genome's genes are matched to them by orthology.

Reductive citrate cycle (Arnon-Buchanan cycle) (module M00173, partly present)
(8) Succinyl-CoA <=> 2-Oxoglutarate. Reaction R01197 (STRTU_003944, STRTU_003943), as in the alternative to steps 4-5 of module M00009.
(9) 2-Oxoglutarate <=> Isocitrate. Reaction R00267 (STRTU_006085), as in step 3 of module M00009.
(10) Isocitrate <=> cis-Aconitate. Reaction R01900 (acnA), as in step 2 of module M00009.
(11) cis-Aconitate <=> Citrate. Reaction R01325 (acnA), as in step 2 of module M00009.
(12) Citrate <=> (3S)-Citryl-CoA. Reaction R01322. No gene is listed for this step.
(13) (3S)-Citryl-CoA <=> Oxaloacetate + Acetyl-CoA. Reaction R00354. No gene is listed for this step.

Cobalamin biosynthesis, anaerobic, uroporphyrinogen III => sirohydrochlorin => cobyrinate a,c-diamide (module M00924, partly present)
(1) Uroporphyrinogen III <=> Precorrin 2. Reaction R03194 (cobA, STRTU_003848), as in step 6 of module M00846.
(2) Precorrin 2 <=> Sirohydrochlorin. Reaction R03947 (cobA), as in step 7 of module M00846.
(3) Sirohydrochlorin <=> Cobalt-sirohydrochlorin. Sirohydrochlorin + Cobalt ion <=> Cobalt-sirohydrochlorin + 2 H+ (R05807, EC 4.99.1.3). Catalysed by sirohydrochlorin cobaltochelatase: STRTU_005524.
(4) Cobalt-sirohydrochlorin <=> Cobalt-factor III. Cobalt-sirohydrochlorin + S-Adenosyl-L-methionine <=> Cobalt-factor III + S-Adenosyl-L-homocysteine (R05808, EC 2.1.1.151). Catalysed by precorrin-2 C20-methyltransferase / precorrin-3B C17-methyltransferase: STRTU_003644.
(5) Cobalt-factor III <=> Cobalt-precorrin 4. Reaction R11580. No gene is listed for this step.
(6) Cobalt-precorrin 4 <=> Cobalt-precorrin 5A. Cobalt-precorrin 4 + S-Adenosyl-L-methionine <=> Cobalt-precorrin 5A + S-Adenosyl-L-homocysteine (R05810, EC 2.1.1.271). Catalysed by precorrin-4/cobalt-precorrin-4 C11-methyltransferase: cobM (STRTU_003637).
(7) Cobalt-precorrin 5A <=> Cobalt-precorrin 5B. Reaction R07772. No gene is listed for this step.
(8) Cobalt-precorrin 5B <=> Cobalt-precorrin 6. Cobalt-precorrin 5B + S-Adenosyl-L-methionine <=> Cobalt-precorrin 6 + S-Adenosyl-L-homocysteine (R07773, EC 2.1.1.195). Catalysed by cobalt-precorrin-5B (C1)-methyltransferase: STRTU_003640.
(9) Cobalt-precorrin 6 <=> Cobalt-dihydro-precorrin 6. Cobalt-precorrin 6 + NADH + H+ <=> Cobalt-dihydro-precorrin 6 + NAD+ (R05812, EC 1.3.1.106). Catalysed by precorrin-6A/cobalt-precorrin-6A reductase: STRTU_003641.
(10) Cobalt-dihydro-precorrin 6 <=> Cobalt-precorrin 7. Cobalt-dihydro-precorrin 6 + S-Adenosyl-L-methionine <=> Cobalt-precorrin 7 + S-Adenosyl-L-homocysteine + CO2 (R07774, EC 2.1.1.196). Catalysed by precorrin-6B C5,15-methyltransferase / cobalt-precorrin-6B C5,C15-methyltransferase: cbiE (STRTU_003636), cbiE (STRTU_005880).
(11) Cobalt-precorrin 7 <=> Cobalt-precorrin 8. Cobalt-precorrin 7 + S-Adenosyl-L-methionine <=> Cobalt-precorrin 8 + S-Adenosyl-L-homocysteine (R07775, EC 2.1.1.289). Catalysed by precorrin-6B C5,15-methyltransferase / cobalt-precorrin-6B C5,C15-methyltransferase: cbiE.
(12) Cobalt-precorrin 8 <=> Cobyrinate (R05814, EC 5.4.99.60). Catalysed by precorrin-8X/cobalt-precorrin-8 methylmutase: STRTU_003645.
(13) Cobyrinate <=> Cob(II)yrinate a,c diamide. Cobyrinate + 2 L-Glutamine + 2 ATP + 2 H2O <=> Cob(II)yrinate a,c diamide + 2 L-Glutamate + 2 ADP + 2 Orthophosphate (R05815, EC 6.3.5.11). Catalysed by cobyrinic acid a,c-diamide synthase: STRTU_005526.

Tetrahydrofolate biosynthesis, GTP => THF (module M00126, partly present)
(1) GTP <=> Formamidopyrimidine nucleoside triphosphate. GTP + H2O <=> Formamidopyrimidine nucleoside triphosphate (R00428, EC 3.5.4.16). Catalysed by GTP cyclohydrolase IA: STRTU_001308, folE (STRTU_003047).
(2) Formamidopyrimidine nucleoside triphosphate <=> 2,5-Diaminopyrimidine nucleoside triphosphate. Formamidopyrimidine nucleoside triphosphate + H2O <=> 2,5-Diaminopyrimidine nucleoside triphosphate + Formate (R05046, EC 3.5.4.16). Catalysed by GTP cyclohydrolase IA: STRTU_001308, folE.
(3) 2,5-Diaminopyrimidine nucleoside triphosphate <=> 2,5-Diamino-6-(5'-triphosphoryl-3',4'-trihydroxy-2'-oxopentyl)-amino-4-oxopyrimidine (R05048, EC 3.5.4.16). Catalysed by GTP cyclohydrolase IA: STRTU_001308, folE.
(4) 2,5-Diamino-6-(5'-triphosphoryl-3',4'-trihydroxy-2'-oxopentyl)-amino-4-oxopyrimidine <=> 7,8-Dihydroneopterin 3'-triphosphate. 7,8-Dihydroneopterin 3'-triphosphate + H2O <=> 2,5-Diamino-6-(5'-triphosphoryl-3',4'-trihydroxy-2'-oxopentyl)-amino-4-oxopyrimidine (R04639, EC 3.5.4.16). Catalysed by GTP cyclohydrolase IA: STRTU_001308, folE.
(5) 7,8-Dihydroneopterin 3'-triphosphate <=> Dihydroneopterin phosphate. Reaction R04638. No gene is listed for this step.
(6) Dihydroneopterin phosphate <=> 7,8-Dihydroneopterin. Reaction R04621. No gene is listed for this step.
- Alternative to steps 5-6: 7,8-Dihydroneopterin 3'-triphosphate <=> 7,8-Dihydroneopterin. 7,8-Dihydroneopterin 3'-triphosphate + 3 H2O <=> 7,8-Dihydroneopterin + 3 Orthophosphate (R04620, EC 3.1.3.1). Catalysed by alkaline phosphatase D: STRTU_000412, STRTU_005119, STRTU_005333.
(7) 7,8-Dihydroneopterin <=> 6-(Hydroxymethyl)-7,8-dihydropterin. 7,8-Dihydroneopterin <=> Glycolaldehyde + 6-(Hydroxymethyl)-7,8-dihydropterin (R03504, EC 4.1.2.25). Catalysed by 7,8-dihydroneopterin aldolase/epimerase/oxygenase: folB (STRTU_003042).
(8) 6-(Hydroxymethyl)-7,8-dihydropterin <=> 6-Hydroxymethyl-7,8-dihydropterin diphosphate. ATP + 6-(Hydroxymethyl)-7,8-dihydropterin <=> AMP + 6-Hydroxymethyl-7,8-dihydropterin diphosphate (R03503, EC 2.7.6.3). Catalysed by 2-amino-4-hydroxy-6-hydroxymethyldihydropteridine diphosphokinase: folK (STRTU_003041).
(9) From the product of step 7: 6-(Hydroxymethyl)-7,8-dihydropterin <=> Dihydropteroate. 6-(Hydroxymethyl)-7,8-dihydropterin + 4-Aminobenzoate <=> Dihydropteroate + H2O (R03066, EC 2.5.1.15). Catalysed by dihydropteroate synthase: folP (STRTU_002376), folP (STRTU_003044).
(10) From the product of step 8: 6-Hydroxymethyl-7,8-dihydropterin diphosphate <=> Dihydropteroate. 6-Hydroxymethyl-7,8-dihydropterin diphosphate + 4-Aminobenzoate <=> Diphosphate + Dihydropteroate (R03067, EC 2.5.1.15). Catalysed by dihydropteroate synthase: folP.
(11) Dihydropteroate <=> Dihydrofolate. ATP + Dihydropteroate + L-Glutamate <=> ADP + Orthophosphate + Dihydrofolate (R02237, EC 6.3.2.12, 6.3.2.17). Catalysed by dihydrofolate synthase / folylpolyglutamate synthase: STRTU_004738.
(12) Dihydrofolate <=> Tetrahydrofolate. Reaction R00936 or R00939. No gene is listed for this step.

Cobalamin biosynthesis, aerobic, uroporphyrinogen III => precorrin 2 => cobyrinate a,c-diamide (module M00925, partly present)
(1) Uroporphyrinogen III <=> Precorrin 2. Reaction R03194 (cobA, STRTU_003848), as in step 6 of module M00846.
(2) Precorrin 2 <=> Precorrin 3A. S-Adenosyl-L-methionine + Precorrin 2 <=> S-Adenosyl-L-homocysteine + Precorrin 3A + H+ (R03948, EC 2.1.1.130). Catalysed by precorrin-2 C20-methyltransferase / precorrin-3B C17-methyltransferase: STRTU_003644.
(3) Precorrin 3A <=> Precorrin 3B. Precorrin 3A + Oxygen + NADH + H+ <=> Precorrin 3B + NAD+ + H2O (R05217, EC 1.14.13.83). Catalysed by precorrin-3B synthase: STRTU_003646.
(4) Precorrin 3B <=> Precorrin 4. S-Adenosyl-L-methionine + Precorrin 3B <=> S-Adenosyl-L-homocysteine + Precorrin 4 (R05180, EC 2.1.1.131). Catalysed by precorrin-2 C20-methyltransferase / precorrin-3B C17-methyltransferase: STRTU_003644.
(5) Precorrin 4 <=> Precorrin 5. S-Adenosyl-L-methionine + Precorrin 4 <=> S-Adenosyl-L-homocysteine + Precorrin 5 (R05181, EC 2.1.1.133). Catalysed by precorrin-4/cobalt-precorrin-4 C11-methyltransferase: cobM.
(6) Precorrin 5 <=> Precorrin 6X. Reaction R05219. No gene is listed for this step.
(7) Precorrin 6X <=> Precorrin 6Y. Precorrin 6Y + NADP+ <=> Precorrin 6X + NADPH + H+ (R05150, EC 1.3.1.54). Catalysed by precorrin-6A/cobalt-precorrin-6A reductase: STRTU_003641.
(8) Precorrin 6Y <=> Precorrin 8X. 2 S-Adenosyl-L-methionine + Precorrin 6Y <=> 2 S-Adenosyl-L-homocysteine + Precorrin 8X + CO2 (R05149, EC 2.1.1.132). Catalysed by precorrin-6B C5,15-methyltransferase / cobalt-precorrin-6B C5,C15-methyltransferase: cbiE.
(9) Precorrin 8X <=> Hydrogenobyrinate (R05177, EC 5.4.99.61). Catalysed by precorrin-8X/cobalt-precorrin-8 methylmutase: STRTU_003645.
(10) Hydrogenobyrinate <=> Hydrogenobyrinate a,c diamide. Hydrogenobyrinate + 2 L-Glutamine + 2 ATP + 2 H2O <=> Hydrogenobyrinate a,c diamide + 2 Orthophosphate + 2 L-Glutamate + 2 ADP (R05224, EC 6.3.5.9). Catalysed by cobyrinic acid a,c-diamide synthase: STRTU_005526.
(11) Hydrogenobyrinate a,c diamide <=> Cob(II)yrinate a,c diamide. Hydrogenobyrinate a,c diamide + Cobalt ion + ATP + H2O <=> Cob(II)yrinate a,c diamide + Orthophosphate + ADP + H+ (R05227, EC 6.6.1.2). Catalysed by cobaltochelatase CobN: cobN (STRTU_003647).

Methionine biosynthesis, aspartate => homoserine => methionine (module M00017, partly present)
(1) L-Aspartate <=> 4-Phospho-L-aspartate. Reaction R00480 (STRTU_003213), as in step 1 of module M00016.
(2) 4-Phospho-L-aspartate <=> L-Aspartate 4-semialdehyde. Reaction R02291 (STRTU_003212, STRTU_004712), as in step 2 of module M00016.
(3) L-Aspartate 4-semialdehyde <=> L-Homoserine. Reaction R01773 (STRTU_002195), as in step 3 of module M00018. Alternatively: Reaction R01775 (STRTU_002195), as in step 3 of module M00018.
(4) L-Homoserine <=> O-Succinyl-L-homoserine. Reaction R01777. No gene is listed for this step.
(5) O-Succinyl-L-homoserine <=> L-Cystathionine. O-Succinyl-L-homoserine + L-Cysteine <=> L-Cystathionine + Succinate (R03260, EC 2.5.1.48). Catalysed by cystathionine gamma-synthase: STRTU_002514, STRTU_006569.
(6) From the product of step 3: L-Homoserine <=> O-Phospho-L-homoserine. Reaction R01771 (thrB), as in step 4 of module M00018.
(7) O-Phospho-L-homoserine <=> L-Cystathionine. Reaction R13363. No gene is listed for this step.
(8) L-Cystathionine <=> L-Homocysteine. L-Cystathionine + H2O <=> L-Homocysteine + Ammonia + Pyruvate (R01286, EC 4.4.1.13). Catalysed by cysteine-S-conjugate beta-lyase: STRTU_006664.
(9) L-Homocysteine <=> L-Methionine. 5-Methyltetrahydrofolate + L-Homocysteine <=> Tetrahydrofolate + L-Methionine (R00946, EC 2.1.1.13). Catalysed by 5-methyltetrahydrofolate--homocysteine methyltransferase: metH (STRTU_005772). Alternatively: 5-Methyltetrahydropteroyltri-L-glutamate + L-Homocysteine <=> Tetrahydropteroyltri-L-glutamate + L-Methionine (R04405, EC 2.1.1.14). Catalysed by 5-methyltetrahydropteroyltriglutamate--homocysteine methyltransferase: metE (STRTU_006823).

Heme biosynthesis, plants and bacteria, glutamate => heme (module M00121, partly present)
(1) L-Glutamate <=> L-Glutamyl-tRNA(Glu). tRNA(Glu) + L-Glutamate + ATP <=> L-Glutamyl-tRNA(Glu) + Diphosphate + AMP (R05578, EC 6.1.1.17). Catalysed by glutamyl-tRNA synthetase: gltX (STRTU_001991).
(2) L-Glutamyl-tRNA(Glu) <=> (S)-4-Amino-5-oxopentanoate. Reaction R04109 (STRTU_003846), as in step 1 of module M00926.
(3) (S)-4-Amino-5-oxopentanoate <=> 5-Aminolevulinate. Reaction R02272 (hemL), as in step 2 of module M00926.
(4) 5-Aminolevulinate <=> Porphobilinogen. Reaction R00036 (hemB), as in step 3 of module M00926.
(5) Porphobilinogen <=> Hydroxymethylbilane. Reaction R00084 (hemC), as in step 4 of module M00926.
(6) Hydroxymethylbilane <=> Uroporphyrinogen III. Reaction R03165 (STRTU_004433, STRTU_003848), as in step 5 of module M00926.
(7) Uroporphyrinogen III <=> Coproporphyrinogen III. Reaction R03197 (hemE), as in step 6 of module M00926.
(8) Coproporphyrinogen III <=> Protoporphyrinogen IX. Reaction R03220 or R06895. No gene is listed for this step.
(9) Protoporphyrinogen IX <=> Protoporphyrin. Protoporphyrinogen IX + 3 Oxygen <=> Protoporphyrin + 3 Hydrogen peroxide (R03222, EC 1.3.3.4). Catalysed by protoporphyrinogen/coproporphyrinogen III oxidase: hemG.
(10) Protoporphyrin <=> Heme. Protoporphyrin + Fe2+ <=> Heme + 2 H+ (R00310, EC 4.98.1.1). Catalysed by protoporphyrin/coproporphyrin ferrochelatase: STRTU_001716.

Catechol meta-cleavage, catechol => acetyl-CoA / 4-methylcatechol => propanoyl-CoA (module M00569, partly present)
(1) Catechol <=> 2-Hydroxymuconate semialdehyde. Reaction R00816. No gene is listed for this step.
(2) 2-Hydroxymuconate semialdehyde <=> 2-Hydroxymuconate. 2-Hydroxymuconate semialdehyde + NAD+ + H2O <=> 2-Hydroxymuconate + NADH + H+ (R02762, EC 1.2.1.85). Catalysed by aminomuconate-semialdehyde/2-hydroxymuconate-6-semialdehyde dehydrogenase: STRTU_001644.
(3) 2-Hydroxymuconate <=> gamma-Oxalocrotonate (R03966, EC 5.3.2.6). Catalysed by 4-oxalocrotonate tautomerase: STRTU_000932, STRTU_005664.
(4) gamma-Oxalocrotonate <=> 2-Hydroxy-2,4-pentadienoate. gamma-Oxalocrotonate <=> 2-Hydroxy-2,4-pentadienoate + CO2 (R02602, EC 4.1.1.77). Catalysed by 2-oxo-3-hexenedioate decarboxylase: STRTU_001643, STRTU_001677.
(5) 2-Hydroxy-2,4-pentadienoate <=> 4-Hydroxy-2-oxopentanoate. 2-Hydroxy-2,4-pentadienoate + H2O <=> 4-Hydroxy-2-oxopentanoate (R02601, EC 4.2.1.80). Catalysed by 2-keto-4-pentenoate hydratase: STRTU_001455, STRTU_001637, STRTU_001678.
(6) 4-Hydroxy-2-oxopentanoate <=> Pyruvate + Acetaldehyde. Acetaldehyde + Pyruvate <=> 4-Hydroxy-2-oxopentanoate (R00750, EC 4.1.3.39). Catalysed by 4-hydroxy 2-oxovalerate aldolase: dmpG (STRTU_001457), dmpG (STRTU_001635).
(7) Acetaldehyde <=> Acetyl-CoA. Acetaldehyde + CoA + NAD+ <=> Acetyl-CoA + NADH + H+ (R00228, EC 1.2.1.10). Catalysed by acetaldehyde dehydrogenase: STRTU_001456, STRTU_001636.
(8) New starting compound: 4-Methylcatechol <=> 2-Hydroxy-5-methyl-cis,cis-muconic semialdehyde. Reaction R05295. No gene is listed for this step.
(9) 2-Hydroxy-5-methyl-cis,cis-muconic semialdehyde <=> 2-Hydroxy-5-methyl-cis,cis-muconate. 2-Hydroxy-5-methyl-cis,cis-muconic semialdehyde + NAD+ + H2O <=> 2-Hydroxy-5-methyl-cis,cis-muconate + NADH + H+ (R05353, EC 1.2.1.85). Catalysed by aminomuconate-semialdehyde/2-hydroxymuconate-6-semialdehyde dehydrogenase: STRTU_001644.
(10) 2-Hydroxy-5-methyl-cis,cis-muconate <=> 2-Oxo-5-methyl-cis-muconate (R05389, EC 5.3.2.6). Catalysed by 4-oxalocrotonate tautomerase: STRTU_000932, STRTU_005664.
(11) 2-Oxo-5-methyl-cis-muconate <=> 2-Hydroxy-cis-hex-2,4-dienoate. 2-Oxo-5-methyl-cis-muconate <=> 2-Hydroxy-cis-hex-2,4-dienoate + CO2 (R05374, EC 4.1.1.77). Catalysed by 2-oxo-3-hexenedioate decarboxylase: STRTU_001643, STRTU_001677.
(12) 2-Hydroxy-cis-hex-2,4-dienoate <=> 4-Hydroxy-2-oxohexanoic acid. Reaction R05864. No gene is listed for this step.
(13) 4-Hydroxy-2-oxohexanoic acid <=> Pyruvate + Propanal. Reaction R05298. No gene is listed for this step.
(14) Propanal <=> Propanoyl-CoA. Reaction R09097. No gene is listed for this step.

Lysine degradation, bacteria, L-lysine => glutarate => succinate/acetyl-CoA (module M00957, partly present)
(1) L-Lysine <=> 5-Aminopentanamide. L-Lysine + Oxygen <=> 5-Aminopentanamide + CO2 + H2O (R00449, EC 1.13.12.2). Catalysed by lysine 2-monooxygenase: STRTU_005980.
(2) 5-Aminopentanamide <=> 5-Aminopentanoate. 5-Aminopentanamide + H2O <=> 5-Aminopentanoate + Ammonia (R02273, EC 3.5.1.30). Catalysed by 5-aminopentanamidase: STRTU_005979.
(3) 5-Aminopentanoate <=> 5-Oxopentanoate. 5-Aminopentanoate + 2-Oxoglutarate <=> 5-Oxopentanoate + L-Glutamate (R02274, EC 2.6.1.48). Catalysed by 4-aminobutyrate aminotransferase / (S)-3-amino-2-methylpropionate transaminase / 5-aminovalerate transaminase: gabT.
(4) 5-Oxopentanoate <=> Glutarate. 5-Oxopentanoate + NAD+ + H2O <=> Glutarate + NADH + H+ (R02401, EC 1.2.1.20). Catalysed by succinate-semialdehyde dehydrogenase / glutarate-semialdehyde dehydrogenase: STRTU_000968, STRTU_002727.
(5) Glutarate + 2-Oxoglutarate <=> (S)-2-Hydroxyglutarate + Succinate. Reaction R12216. No gene is listed for this step.
(6) (S)-2-Hydroxyglutarate <=> 2-Oxoglutarate. (S)-2-Hydroxyglutarate + Quinone <=> 2-Oxoglutarate + Hydroquinone (R12217, EC 1.1.5.13). Catalysed by (S)-2-hydroxyglutarate dehydrogenase: lhgO (STRTU_003821).
(7) From the product of step 4: Glutarate <=> Glutaryl-CoA. Reaction R13035. No gene is listed for this step.
(8) Glutaryl-CoA <=> Crotonoyl-CoA. Glutaryl-CoA + Electron-transferring flavoprotein <=> Crotonoyl-CoA + Reduced electron-transferring flavoprotein + CO2 (R02488, EC 1.3.8.6). Catalysed by glutaryl-CoA dehydrogenase: STRTU_005655.
(9) Crotonoyl-CoA <=> (S)-3-Hydroxybutanoyl-CoA. Reaction R03026 (STRTU_002100, STRTU_001255, STRTU_001059), as in step 26 of module M00087.
(10) (S)-3-Hydroxybutanoyl-CoA <=> Acetoacetyl-CoA. Reaction R01975 (STRTU_001059), as in step 27 of module M00087.
(11) Acetoacetyl-CoA <=> Acetyl-CoA. Reaction R00238 (STRTU_001060, STRTU_002151, STRTU_004305, STRTU_005016, STRTU_006259, STRTU_006618, STRTU_001550, STRTU_005036), as in step 28 of module M00087.

Riboflavin biosynthesis, plants and bacteria, GTP => riboflavin/FMN/FAD (module M00125, partly present)
(1) GTP <=> 2,5-Diamino-6-(5-phospho-D-ribosylamino)pyrimidin-4(3H)-one. GTP + 4 H2O <=> Formate + 2,5-Diamino-6-(5-phospho-D-ribosylamino)pyrimidin-4(3H)-one + 2 Orthophosphate (R00425, EC 3.5.4.25). Catalysed by GTP cyclohydrolase II: ribA (STRTU_006500); 3,4-dihydroxy 2-butanone 4-phosphate synthase / GTP cyclohydrolase II: STRTU_005994.
(2) 2,5-Diamino-6-(5-phospho-D-ribosylamino)pyrimidin-4(3H)-one <=> 5-Amino-6-(5'-phosphoribosylamino)uracil. 2,5-Diamino-6-(5-phospho-D-ribosylamino)pyrimidin-4(3H)-one + H2O <=> 5-Amino-6-(5'-phosphoribosylamino)uracil + Ammonia (R03459, EC 3.5.4.26). Catalysed by diaminohydroxyphosphoribosylaminopyrimidine deaminase / 5-amino-6-(5-phosphoribosylamino)uracil reductase: ribD (STRTU_005991), STRTU_006498.
(3) 5-Amino-6-(5'-phosphoribosylamino)uracil <=> 5-Amino-6-(5'-phospho-D-ribitylamino)uracil. 5-Amino-6-(5'-phospho-D-ribitylamino)uracil + NADP+ <=> 5-Amino-6-(5'-phosphoribosylamino)uracil + NADPH + H+ (R03458, EC 1.1.1.193). Catalysed by diaminohydroxyphosphoribosylaminopyrimidine deaminase / 5-amino-6-(5-phosphoribosylamino)uracil reductase: ribD, STRTU_006498.
(4) 5-Amino-6-(5'-phospho-D-ribitylamino)uracil <=> 5-Amino-6-(1-D-ribitylamino)uracil. Reaction R07280. No gene is listed for this step.
(5) New starting compound: D-Ribulose 5-phosphate <=> L-3,4-Dihydroxybutan-2-one 4-phosphate. D-Ribulose 5-phosphate <=> L-3,4-Dihydroxybutan-2-one 4-phosphate + Formate (R07281, EC 4.1.99.12). Catalysed by 3,4-dihydroxy 2-butanone 4-phosphate synthase / GTP cyclohydrolase II: STRTU_005994.
(6) 5-Amino-6-(1-D-ribitylamino)uracil + L-3,4-Dihydroxybutan-2-one 4-phosphate <=> 6,7-Dimethyl-8-(D-ribityl)lumazine. 5-Amino-6-(1-D-ribitylamino)uracil + L-3,4-Dihydroxybutan-2-one 4-phosphate <=> 6,7-Dimethyl-8-(D-ribityl)lumazine + 2 H2O + Orthophosphate (R04457, EC 2.5.1.78). Catalysed by 6,7-dimethyl-8-ribityllumazine synthase: ribH (STRTU_005995).
(7) 6,7-Dimethyl-8-(D-ribityl)lumazine <=> Riboflavin. 2 6,7-Dimethyl-8-(D-ribityl)lumazine <=> Riboflavin + 5-Amino-6-(1-D-ribitylamino)uracil (R00066, EC 2.5.1.9). Catalysed by riboflavin synthase: STRTU_005992.
(8) Riboflavin <=> FMN. ATP + Riboflavin <=> ADP + FMN (R00549, EC 2.7.1.26). Catalysed by riboflavin kinase / FMN adenylyltransferase: STRTU_001851.
(9) FMN <=> FAD. ATP + FMN <=> Diphosphate + FAD (R00161, EC 2.7.7.2). Catalysed by riboflavin kinase / FMN adenylyltransferase: STRTU_001851.

Leucine degradation, leucine => acetoacetate + acetyl-CoA (module M00036, partly present)
(1) L-Leucine <=> 4-Methyl-2-oxopentanoate. L-Leucine + 2-Oxoglutarate <=> 4-Methyl-2-oxopentanoate + L-Glutamate (R01090, EC 2.6.1.42). Catalysed by branched-chain amino acid aminotransferase: STRTU_000696, STRTU_002016, STRTU_005892.
(2) 4-Methyl-2-oxopentanoate + Enzyme N6-(lipoyl)lysine => [Dihydrolipoyllysine-residue (2-methylpropanoyl)transferase] S-(3-methylbutanoyl)dihydrolipoyllysine. 4-Methyl-2-oxopentanoate + Thiamin diphosphate <=> 3-Methyl-1-hydroxybutyl-ThPP + CO2 (R07601, EC 1.2.4.4). Catalysed by 2-oxoisovalerate dehydrogenase E1 component subunit alpha: pdhA (STRTU_003578), pdhA (STRTU_003591); 2-oxoisovalerate dehydrogenase E1 component subunit beta: STRTU_003579, STRTU_003592. Then: 3-Methyl-1-hydroxybutyl-ThPP + Enzyme N6-(lipoyl)lysine <=> [Dihydrolipoyllysine-residue (2-methylpropanoyl)transferase] S-(3-methylbutanoyl)dihydrolipoyllysine + Thiamin diphosphate (R07602, EC 1.2.4.4). Catalysed by 2-oxoisovalerate dehydrogenase E1 component subunit alpha: pdhA; 2-oxoisovalerate dehydrogenase E1 component subunit beta: STRTU_003579, STRTU_003592.
(3) [Dihydrolipoyllysine-residue (2-methylpropanoyl)transferase] S-(3-methylbutanoyl)dihydrolipoyllysine <=> 3-Methylbutanoyl-CoA + Enzyme N6-(dihydrolipoyl)lysine. 3-Methylbutanoyl-CoA + Enzyme N6-(dihydrolipoyl)lysine <=> CoA + [Dihydrolipoyllysine-residue (2-methylpropanoyl)transferase] S-(3-methylbutanoyl)dihydrolipoyllysine (R04097, EC 2.3.1.168). Catalysed by 2-oxoisovalerate dehydrogenase E2 component (dihydrolipoyl transacylase): STRTU_003580, STRTU_003593.
(4) Enzyme N6-(dihydrolipoyl)lysine <=> Enzyme N6-(lipoyl)lysine. Reaction R07618 (lpdA), as in step 6 of module M00009.
(5) From the product of step 3: 3-Methylbutanoyl-CoA <=> 3-Methylcrotonyl-CoA. 3-Methylbutanoyl-CoA + FAD <=> 3-Methylcrotonyl-CoA + FADH2 (R04095, EC 1.3.8.7). Catalysed by acyl-CoA dehydrogenase: STRTU_000577, STRTU_000709, STRTU_005713, STRTU_006714.
(6) 3-Methylcrotonyl-CoA <=> 3-Methylglutaconyl-CoA. ATP + 3-Methylcrotonyl-CoA + HCO3- <=> ADP + Orthophosphate + 3-Methylglutaconyl-CoA (R04138, EC 6.4.1.4). Catalysed by 3-methylcrotonyl-CoA carboxylase alpha subunit: STRTU_004590; 3-methylcrotonyl-CoA carboxylase beta subunit: STRTU_004591.
(7) 3-Methylglutaconyl-CoA <=> (S)-3-Hydroxy-3-methylglutaryl-CoA. Reaction R02085. No gene is listed for this step.
(8) (S)-3-Hydroxy-3-methylglutaryl-CoA <=> Acetoacetate. (S)-3-Hydroxy-3-methylglutaryl-CoA <=> Acetyl-CoA + Acetoacetate (R01360, EC 4.1.3.4). Catalysed by hydroxymethylglutaryl-CoA lyase: STRTU_004589.

Pyocyanine biosynthesis, chorismate => pyocyanine (module M00835, partly present)
(1) Chorismate <=> 2-Amino-2-deoxyisochorismate. 2-Amino-2-deoxyisochorismate + L-Glutamate <=> Chorismate + L-Glutamine (R08956, EC 2.6.1.86). Catalysed by 2-amino-4-deoxychorismate synthase: STRTU_005063, STRTU_005284.
(2) 2-Amino-2-deoxyisochorismate <=> (5S,6S)-6-Amino-5-hydroxycyclohexa-1,3-diene-1-carboxylate. 2-Amino-2-deoxyisochorismate + H2O <=> (5S,6S)-6-Amino-5-hydroxycyclohexa-1,3-diene-1-carboxylate + Pyruvate (R11463, EC 3.3.2.15). Catalysed by trans-2,3-dihydro-3-hydroxyanthranilic acid synthase: STRTU_005062.
(3) (5S,6S)-6-Amino-5-hydroxycyclohexa-1,3-diene-1-carboxylate <=> (1R,6S)-6-Amino-5-oxocyclohex-2-ene-1-carboxylate (R09707, EC 5.3.3.17). Catalysed by trans-2,3-dihydro-3-hydroxyanthranilate isomerase: STRTU_005064.
(4) (1R,6S)-6-Amino-5-oxocyclohex-2-ene-1-carboxylate <=> (1R,5aS,6R)-4a-Hydroxy-1,4,4a,5,5a,6,9,10a-octahydrophenazine-1,6-dicarboxylate. 2 (1R,6S)-6-Amino-5-oxocyclohex-2-ene-1-carboxylate <=> (1R,5aS,6R)-4a-Hydroxy-1,4,4a,5,5a,6,9,10a-octahydrophenazine-1,6-dicarboxylate + H2O (R11568). Catalysed by phenazine biosynthesis protein: STRTU_005060.
(5) (1R,5aS,6R)-4a-Hydroxy-1,4,4a,5,5a,6,9,10a-octahydrophenazine-1,6-dicarboxylate <=> (1R,6R)-1,4,5,5a,6,9-Hexahydrophenazine-1,6-dicarboxylate. (1R,5aS,6R)-4a-Hydroxy-1,4,4a,5,5a,6,9,10a-octahydrophenazine-1,6-dicarboxylate <=> (1R,6R)-1,4,5,5a,6,9-Hexahydrophenazine-1,6-dicarboxylate + H2O (R11569). Catalysed by phenazine biosynthesis protein: STRTU_005060.
(6) (1R,6R)-1,4,5,5a,6,9-Hexahydrophenazine-1,6-dicarboxylate <=> (1R,10aS)-1,4,10,10a-Tetrahydrophenazine-1-carboxylate. (1R,6R)-1,4,5,5a,6,9-Hexahydrophenazine-1,6-dicarboxylate + Oxygen <=> (1R,10aS)-1,4,10,10a-Tetrahydrophenazine-1-carboxylate + Hydrogen peroxide + CO2 (R11570). Non-enzymatic.
(7) (1R,10aS)-1,4,10,10a-Tetrahydrophenazine-1-carboxylate <=> (10aS)-10,10a-Dihydrophenazine-1-carboxylate. (1R,10aS)-1,4,10,10a-Tetrahydrophenazine-1-carboxylate + Oxygen <=> (10aS)-10,10a-Dihydrophenazine-1-carboxylate + Hydrogen peroxide (R11491, EC 1.10.3.16). Catalysed by dihydrophenazinedicarboxylate synthase: phzG (STRTU_005065).
(8) (10aS)-10,10a-Dihydrophenazine-1-carboxylate <=> 5,10-Dihydrophenazine-1-carboxylate (R11576). Non-enzymatic.
(9) 5,10-Dihydrophenazine-1-carboxylate <=> Phenazine-1-carboxylate. 5,10-Dihydrophenazine-1-carboxylate + Oxygen <=> Phenazine-1-carboxylate + Hydrogen peroxide (R11577). Non-enzymatic.
(10) Phenazine-1-carboxylate <=> 5-Methylphenazine-1-carboxylate. Reaction R11533. No gene is listed for this step.
(11) 5-Methylphenazine-1-carboxylate <=> Pyocyanine. 5-Methylphenazine-1-carboxylate + NADH + Oxygen <=> Pyocyanine + NAD+ + CO2 + H2O (R11346, EC 1.14.13.218). Catalysed by 5-methylphenazine-1-carboxylate 1-monooxygenase: STRTU_006378.

Phenylacetate degradation, phenylaxetate => acetyl-CoA/succinyl-CoA (module M00878, partly present)
(1) Phenylacetic acid <=> Phenylacetyl-CoA. ATP + Phenylacetic acid + CoA <=> AMP + Diphosphate + Phenylacetyl-CoA (R02539, EC 6.2.1.30). Catalysed by phenylacetate-CoA ligase: paaF (STRTU_006252).
(2) Phenylacetyl-CoA <=> 2-(1,2-Epoxy-1,2-dihydrophenyl)acetyl-CoA. Phenylacetyl-CoA + Oxygen + NADPH + H+ <=> 2-(1,2-Epoxy-1,2-dihydrophenyl)acetyl-CoA + H2O + NADP+ (R09838, EC 1.14.13.149). Catalysed by ring-1,2-phenylacetyl-CoA epoxidase subunit PaaA: paaA (STRTU_003570); ring-1,2-phenylacetyl-CoA epoxidase subunit PaaB: paaB (STRTU_003569); ring-1,2-phenylacetyl-CoA epoxidase subunit PaaC: paaC (STRTU_003568); ring-1,2-phenylacetyl-CoA epoxidase subunit PaaD: paaJ (STRTU_003567); ring-1,2-phenylacetyl-CoA epoxidase subunit PaaE: paaK (STRTU_003566).
(3) 2-(1,2-Epoxy-1,2-dihydrophenyl)acetyl-CoA <=> 2-Oxepin-2(3H)-ylideneacetyl-CoA (R09837, EC 5.3.3.18). Catalysed by 2-(1,2-epoxy-1,2-dihydrophenyl)acetyl-CoA isomerase: STRTU_002373, STRTU_004072.
(4) 2-Oxepin-2(3H)-ylideneacetyl-CoA <=> 3-Oxo-5,6-dehydrosuberyl-CoA semialdehyde. Reaction R09836. No gene is listed for this step.
(5) 3-Oxo-5,6-dehydrosuberyl-CoA semialdehyde <=> 3-Oxo-5,6-dehydrosuberyl-CoA. Reaction R09820. No gene is listed for this step.
(6) 3-Oxo-5,6-dehydrosuberyl-CoA <=> 5-Carboxy-2-pentenoyl-CoA. 3-Oxo-5,6-dehydrosuberyl-CoA + CoA <=> 5-Carboxy-2-pentenoyl-CoA + Acetyl-CoA (R09839, EC 2.3.1.223). Catalysed by 2-(1,2-epoxy-1,2-dihydrophenyl)acetyl-CoA isomerase: STRTU_002373, STRTU_004072.
(7) 5-Carboxy-2-pentenoyl-CoA <=> (3S)-3-Hydroxyadipyl-CoA. 5-Carboxy-2-pentenoyl-CoA + H2O <=> (3S)-3-Hydroxyadipyl-CoA (R06942, EC 4.2.1.17). Catalysed by enoyl-CoA hydratase: STRTU_002100; 3-hydroxyacyl-CoA dehydrogenase / enoyl-CoA hydratase / 3-hydroxybutyryl-CoA epimerase: STRTU_001059.
(8) (3S)-3-Hydroxyadipyl-CoA <=> 3-Oxoadipyl-CoA. (3S)-3-Hydroxyadipyl-CoA + NAD+ <=> 3-Oxoadipyl-CoA + NADH + H+ (R06941, EC 1.1.1.157, 1.1.1.35). Catalysed by 3-hydroxybutyryl-CoA dehydrogenase: STRTU_001165, STRTU_002165, STRTU_003575, STRTU_005843; 3-hydroxyacyl-CoA dehydrogenase / enoyl-CoA hydratase / 3-hydroxybutyryl-CoA epimerase: STRTU_001059.
(9) 3-Oxoadipyl-CoA <=> Succinyl-CoA. Succinyl-CoA + Acetyl-CoA <=> CoA + 3-Oxoadipyl-CoA (R00829, EC 2.3.1.16). Catalysed by acetyl-CoA acyltransferase: STRTU_005016, STRTU_006618, STRTU_001550, STRTU_005036.

NAD biosynthesis, tryptophan => quinolinate => NAD (module M00912, partly present)
(1) L-Tryptophan <=> L-Formylkynurenine. L-Tryptophan + Oxygen <=> L-Formylkynurenine (R00678, EC 1.13.11.11). Catalysed by tryptophan 2,3-dioxygenase: STRTU_003757.
(2) L-Formylkynurenine <=> L-Kynurenine. Reaction R01959. No gene is listed for this step.
(3) L-Kynurenine <=> 3-Hydroxy-L-kynurenine. Reaction R01960. No gene is listed for this step.
(4) 3-Hydroxy-L-kynurenine <=> 3-Hydroxyanthranilate. 3-Hydroxy-L-kynurenine + H2O <=> 3-Hydroxyanthranilate + L-Alanine (R02668, EC 3.7.1.3). Catalysed by kynureninase: kynU (STRTU_003758).
(5) 3-Hydroxyanthranilate <=> 2-Amino-3-carboxymuconate semialdehyde. 3-Hydroxyanthranilate + Oxygen <=> 2-Amino-3-carboxymuconate semialdehyde (R02665, EC 1.13.11.6). Catalysed by 3-hydroxyanthranilate 3,4-dioxygenase: STRTU_001641, nbaC (STRTU_001672).
(6) 2-Amino-3-carboxymuconate semialdehyde <=> Quinolinate. Quinolinate + H2O <=> 2-Amino-3-carboxymuconate semialdehyde (R04293). Non-enzymatic.
(7) Quinolinate <=> Nicotinate D-ribonucleotide. Reaction R03348 (nadC), as in step 3 of module M00115.
(8) Nicotinate D-ribonucleotide <=> Deamino-NAD+. Reaction R03005 (nadD), as in step 4 of module M00115.
(9) Deamino-NAD+ <=> NAD+. Reaction R00189 (nadE), as in step 5 of module M00115. Alternatively: Reaction R00257 (STRTU_005151), as in step 5 of module M00115.
